One subsystem of KB1 (AGStecher/OMM12-Resource), a genome-scale metabolic model of Enterococcus faecalis: 3 reactions and 2 genes.

1. 3-oxoadipate:NAD+ oxidoreductase, EC 1.3.1.32
   H+ + NADH + Maleylacetate → NAD + 3-Oxoadipate  (cytosol)
   Genes: QQR11082_1 or QQR12626_1

2. 3-oxoadipate:NADP+ oxidoreductase, EC 1.3.1.32
   H+ + NADPH + Maleylacetate → NADP + 3-Oxoadipate  (cytosol)
   Genes: QQR11082_1 or QQR12626_1

3. maleylacetate reductase, EC 1.3.1.32
   H+ + NADH + 5-Methylmaleylacetate → NAD + 2-Methyl-3-oxoadipate  (cytosol)
   Genes: QQR11082_1 or QQR12626_1

Subsystem: 3-chlorocatechol degradation II (ortho)